modelKMX_BGL (edkerk/pcSecYeastSpecies): Reactions with no subsystem (part 98 of 113)
Organism: an organism or community that the file does not name
17128 reactions and 738 genes.

- 453 ATP + 453 H2O + KLMA 20650 subunit -> 453 H+ + 453 ADP + 453 phosphate + 24 L-glycine + 27 L-serine + 24 L-glutamate + 16 L-glutamine + 27 L-aspartate + 20 L-alanine + 16 L-asparagine + 8 L-arginine + 21 L-threonine + 7 L-cysteine + 2 L-tryptophan + 15 L-methionine + 36 L-leucine + 18 L-valine + 22 L-isoleucine + 26 L-lysine + 12 L-proline + 5 L-histidine + 17 L-phenylalanine + 7 L-tyrosine in the cytoplasm. r_KLMA_20650_subunit_degradation, no gene assigned.
- KLMA 20651 peptide -> KLMA 20651 folding in the cytoplasm. KLMA_20651 folding into c, no gene assigned.
- KLMA 20651 folding -> KLMA 20651 misfolding in the cytoplasm. KLMA_20651 Misfolding, no gene assigned.
- KLMA 20651 misfolding -> KLMA 20651 subunit in the cytoplasm. KLMA_20651 Misfolding, no gene assigned.
- 405 ATP + 405 H2O + KLMA 20651 subunit -> 405 H+ + 405 ADP + 405 phosphate + 4 L-glycine + 26 L-serine + 70 L-glutamate + 15 L-glutamine + 13 L-aspartate + 13 L-alanine + 20 L-asparagine + 7 L-arginine + 24 L-threonine + 3 L-tryptophan + 4 L-methionine + 17 L-leucine + 30 L-valine + 9 L-isoleucine + 37 L-lysine + 12 L-proline + L-histidine + 7 L-phenylalanine + L-tyrosine in the cytoplasm. r_KLMA_20651_subunit_degradation, no gene assigned.
- KLMA 20667 peptide -> KLMA 20667 translocate 1 in the cytoplasm. KLMA_20667 signal peptide recognition, no gene assigned.
- KLMA 20667 translocate 1 -> KLMA 20667 translocate 2 in the cytoplasm. KLMA_20667 signal peptide recognition, no gene assigned.
- 2 H2O + 2 GTP + KLMA 20667 translocate 2 -> H+ + 2 phosphate + 2 GDP + KLMA 20667 translocate 3 in the cytoplasm. Biding of KLMA_20667-SRPC-SRC to the translocator SEC61C SRCPC and SRC dissociation, no gene assigned.
- 2 H2O + 2 GTP + KLMA 20667 translocate 2 -> H+ + 2 phosphate + 2 GDP + KLMA 20667 translocate 3 in the cytoplasm. Biding of KLMA_20667-SRPC-SRC to the translocator SEC61C alternative SRCPC and SRC dissociation, no gene assigned.
- KLMA 20714 peptide -> KLMA 20714 folding in the cytoplasm. KLMA_20714 folding into c, no gene assigned.
- KLMA 20714 folding -> KLMA 20714 misfolding in the cytoplasm. KLMA_20714 Misfolding, no gene assigned.
- KLMA 20714 misfolding -> KLMA 20714 subunit in the cytoplasm. KLMA_20714 Misfolding, no gene assigned.
- 692 ATP + 692 H2O + KLMA 20714 subunit -> 692 H+ + 692 ADP + 692 phosphate + 46 L-glycine + 39 L-serine + 29 L-glutamate + 40 L-glutamine + 24 L-aspartate + 32 L-alanine + 26 L-asparagine + 14 L-arginine + 31 L-threonine + 4 L-cysteine + 48 L-methionine + 32 L-leucine + 30 L-valine + 35 L-isoleucine + 48 L-lysine + 21 L-proline + 5 L-histidine + 24 L-phenylalanine + 6 L-tyrosine in the cytoplasm. r_KLMA_20714_subunit_degradation, no gene assigned.
- KLMA 30033 peptide -> KLMA 30033 folding in the cytoplasm. KLMA_30033 folding into c, no gene assigned.
- KLMA 30033 folding -> KLMA 30033 misfolding in the cytoplasm. KLMA_30033 Misfolding, no gene assigned.
- KLMA 30033 misfolding -> KLMA 30033 subunit in the cytoplasm. KLMA_30033 Misfolding, no gene assigned.
- 1326 ATP + 1326 H2O + KLMA 30033 subunit -> 1326 H+ + 1326 ADP + 1326 phosphate + 72 L-glycine + 61 L-serine + 75 L-glutamate + 43 L-glutamine + 77 L-aspartate + 59 L-alanine + 55 L-asparagine + 31 L-arginine + 54 L-threonine + 7 L-cysteine + 6 L-tryptophan + 13 L-methionine + 99 L-leucine + 72 L-valine + 59 L-isoleucine + 78 L-lysine + 54 L-proline + 17 L-histidine + 59 L-phenylalanine + 30 L-tyrosine in the cytoplasm. r_KLMA_30033_subunit_degradation, no gene assigned.
- KLMA 30095 peptide -> KLMA 30095 folding in the cytoplasm. KLMA_30095 folding into c, no gene assigned.
- KLMA 30095 folding -> KLMA 30095 misfolding in the cytoplasm. KLMA_30095 Misfolding, no gene assigned.
- KLMA 30095 misfolding -> KLMA 30095 subunit in the cytoplasm. KLMA_30095 Misfolding, no gene assigned.
- 198 ATP + 198 H2O + KLMA 30095 subunit -> 198 H+ + 198 ADP + 198 phosphate + 19 L-glycine + 15 L-serine + 4 L-glutamate + L-glutamine + 5 L-aspartate + 13 L-alanine + 4 L-asparagine + 8 L-arginine + 11 L-threonine + 6 L-methionine + 11 L-leucine + 13 L-valine + L-isoleucine + 28 L-lysine + 7 L-proline + L-histidine + 4 L-phenylalanine + 3 L-tyrosine in the cytoplasm. r_KLMA_30095_subunit_degradation, no gene assigned.
- KLMA 30117 peptide -> KLMA 30117 folding in the cytoplasm. KLMA_30117 folding into c, no gene assigned.
- KLMA 30117 folding -> KLMA 30117 misfolding in the cytoplasm. KLMA_30117 Misfolding, no gene assigned.
- KLMA 30117 misfolding -> KLMA 30117 subunit in the cytoplasm. KLMA_30117 Misfolding, no gene assigned.
- 919 ATP + 919 H2O + KLMA 30117 subunit -> 919 H+ + 919 ADP + 919 phosphate + 18 L-glycine + 60 L-serine + 45 L-glutamate + 26 L-glutamine + 54 L-aspartate + 35 L-alanine + 48 L-asparagine + 30 L-arginine + 32 L-threonine + 12 L-cysteine + 4 L-tryptophan + 25 L-methionine + 89 L-leucine + 54 L-valine + 53 L-isoleucine + 45 L-lysine + 24 L-proline + 13 L-histidine + 25 L-phenylalanine + 16 L-tyrosine in the cytoplasm. r_KLMA_30117_subunit_degradation, no gene assigned.
- KLMA 30141 peptide -> KLMA 30141 translocate 1 in the cytoplasm. KLMA_30141 signal peptide recognition, no gene assigned.
- KLMA 30141 translocate 1 -> KLMA 30141 translocate 2 in the cytoplasm. KLMA_30141 signal peptide recognition, no gene assigned.
- 2 H2O + 2 GTP + KLMA 30141 translocate 2 -> H+ + 2 phosphate + 2 GDP + KLMA 30141 translocate 3 in the cytoplasm. Biding of KLMA_30141-SRPC-SRC to the translocator SEC61C SRCPC and SRC dissociation, no gene assigned.
- 2 H2O + 2 GTP + KLMA 30141 translocate 2 -> H+ + 2 phosphate + 2 GDP + KLMA 30141 translocate 3 in the cytoplasm. Biding of KLMA_30141-SRPC-SRC to the translocator SEC61C alternative SRCPC and SRC dissociation, no gene assigned.
- KLMA 30171 peptide -> KLMA 30171 folding in the cytoplasm. KLMA_30171 folding into c, no gene assigned.
- KLMA 30171 folding -> KLMA 30171 misfolding in the cytoplasm. KLMA_30171 Misfolding, no gene assigned.
- KLMA 30171 misfolding -> KLMA 30171 subunit in the cytoplasm. KLMA_30171 Misfolding, no gene assigned.
- 804 ATP + 804 H2O + KLMA 30171 subunit -> 804 H+ + 804 ADP + 804 phosphate + 20 L-glycine + 66 L-serine + 39 L-glutamate + 35 L-glutamine + 37 L-aspartate + 20 L-alanine + 37 L-asparagine + 27 L-arginine + 25 L-threonine + 2 L-cysteine + 3 L-tryptophan + 13 L-methionine + 69 L-leucine + 29 L-valine + 57 L-isoleucine + 52 L-lysine + 25 L-proline + 11 L-histidine + 29 L-phenylalanine + 24 L-tyrosine in the cytoplasm. r_KLMA_30171_subunit_degradation, no gene assigned.
- KLMA 30180 peptide -> KLMA 30180 folding in the cytoplasm. KLMA_30180 folding into c, no gene assigned.
- KLMA 30180 folding -> KLMA 30180 misfolding in the cytoplasm. KLMA_30180 Misfolding, no gene assigned.
- KLMA 30180 misfolding -> KLMA 30180 subunit in the cytoplasm. KLMA_30180 Misfolding, no gene assigned.
- 313 ATP + 313 H2O + KLMA 30180 subunit -> 313 H+ + 313 ADP + 313 phosphate + 13 L-glycine + 18 L-serine + 40 L-glutamate + 10 L-glutamine + 26 L-aspartate + 26 L-alanine + 12 L-asparagine + 10 L-arginine + 7 L-threonine + 2 L-tryptophan + 3 L-methionine + 17 L-leucine + 9 L-valine + 10 L-isoleucine + 17 L-lysine + 6 L-proline + 4 L-histidine + 9 L-phenylalanine + 3 L-tyrosine in the cytoplasm. r_KLMA_30180_subunit_degradation, no gene assigned.
- KLMA 30206 peptide -> KLMA 30206 folding in the cytoplasm. KLMA_30206 folding into c, no gene assigned.
- KLMA 30206 folding -> KLMA 30206 misfolding in the cytoplasm. KLMA_30206 Misfolding, no gene assigned.
- KLMA 30206 misfolding -> KLMA 30206 subunit in the cytoplasm. KLMA_30206 Misfolding, no gene assigned.
- 243 ATP + 243 H2O + KLMA 30206 subunit -> 243 H+ + 243 ADP + 243 phosphate + 6 L-glycine + 14 L-serine + 16 L-glutamate + 13 L-glutamine + 11 L-aspartate + 8 L-alanine + 13 L-asparagine + 6 L-arginine + 11 L-threonine + 2 L-cysteine + 2 L-tryptophan + 4 L-methionine + 22 L-leucine + 15 L-valine + 16 L-isoleucine + 7 L-lysine + 4 L-proline + L-histidine + 11 L-phenylalanine + 6 L-tyrosine in the cytoplasm. r_KLMA_30206_subunit_degradation, no gene assigned.
- KLMA 30210 peptide -> KLMA 30210 folding in the cytoplasm. KLMA_30210 folding into c, no gene assigned.
- KLMA 30210 folding -> KLMA 30210 misfolding in the cytoplasm. KLMA_30210 Misfolding, no gene assigned.
- KLMA 30210 misfolding -> KLMA 30210 subunit in the cytoplasm. KLMA_30210 Misfolding, no gene assigned.
- 2225 ATP + 2225 H2O + KLMA 30210 subunit -> 2225 H+ + 2225 ADP + 2225 phosphate + 62 L-glycine + 172 L-serine + 99 L-glutamate + 68 L-glutamine + 87 L-aspartate + 57 L-alanine + 99 L-asparagine + 75 L-arginine + 92 L-threonine + 56 L-cysteine + 16 L-tryptophan + 42 L-methionine + 162 L-leucine + 85 L-valine + 134 L-isoleucine + 107 L-lysine + 58 L-proline + 56 L-histidine + 118 L-phenylalanine + 68 L-tyrosine in the cytoplasm. r_KLMA_30210_subunit_degradation, no gene assigned.
- KLMA 30248 peptide -> KLMA 30248 translocate 1 in the cytoplasm. KLMA_30248_Post_translation_PSTA_sec_RAC_complex, no gene assigned.
- ATP + H2O + KLMA 30248 translocate 1 -> H+ + ADP + phosphate + KLMA 30248 translocate 2 in the cytoplasm. KLMA_30248_Post_translation_PSTA_sec_Ssa1_Ydj1_Snl1_complex, no gene assigned.
- KLMA 30248 translocate 2 -> KLMA 30248 translocate 3 in the cytoplasm. KLMA_30248_Post_translation_PSTA_sec_SEC61SEC63C_complex, no gene assigned.
- KLMA 30270 peptide -> KLMA 30270 folding in the cytoplasm. KLMA_30270 folding into c, no gene assigned.
- KLMA 30270 folding -> KLMA 30270 misfolding in the cytoplasm. KLMA_30270 Misfolding, no gene assigned.
- KLMA 30270 misfolding -> KLMA 30270 subunit in the cytoplasm. KLMA_30270 Misfolding, no gene assigned.
- 867 ATP + 867 H2O + KLMA 30270 subunit -> 867 H+ + 867 ADP + 867 phosphate + 29 L-glycine + 68 L-serine + 68 L-glutamate + 35 L-glutamine + 47 L-aspartate + 32 L-alanine + 48 L-asparagine + 36 L-arginine + 33 L-threonine + 3 L-cysteine + 7 L-tryptophan + 8 L-methionine + 65 L-leucine + 30 L-valine + 40 L-isoleucine + 44 L-lysine + 26 L-proline + 14 L-histidine + 23 L-phenylalanine + 12 L-tyrosine in the cytoplasm. r_KLMA_30270_subunit_degradation, no gene assigned.
- KLMA 30340 peptide -> KLMA 30340 folding in the cytoplasm. KLMA_30340 folding into c, no gene assigned.
- KLMA 30340 folding -> KLMA 30340 misfolding in the cytoplasm. KLMA_30340 Misfolding, no gene assigned.
- KLMA 30340 misfolding -> KLMA 30340 subunit in the cytoplasm. KLMA_30340 Misfolding, no gene assigned.
- 834 ATP + 834 H2O + KLMA 30340 subunit -> 834 H+ + 834 ADP + 834 phosphate + 21 L-glycine + 80 L-serine + 53 L-glutamate + 25 L-glutamine + 39 L-aspartate + 28 L-alanine + 33 L-asparagine + 18 L-arginine + 38 L-threonine + 3 L-cysteine + 4 L-tryptophan + 14 L-methionine + 56 L-leucine + 30 L-valine + 33 L-isoleucine + 66 L-lysine + 47 L-proline + 15 L-histidine + 24 L-phenylalanine + 16 L-tyrosine in the cytoplasm. r_KLMA_30340_subunit_degradation, no gene assigned.
- KLMA 30417 peptide -> KLMA 30417 translocate 1 in the cytoplasm. KLMA_30417_Post_translation_PSTA_sec_RAC_complex, no gene assigned.
- ATP + H2O + KLMA 30417 translocate 1 -> H+ + ADP + phosphate + KLMA 30417 translocate 2 in the cytoplasm. KLMA_30417_Post_translation_PSTA_sec_Ssa1_Ydj1_Snl1_complex, no gene assigned.
- KLMA 30417 translocate 2 -> KLMA 30417 translocate 3 in the cytoplasm. KLMA_30417_Post_translation_PSTA_sec_SEC61SEC63C_complex, no gene assigned.
- KLMA 30428 peptide -> KLMA 30428 folding in the cytoplasm. KLMA_30428 folding into c, no gene assigned.
- KLMA 30428 folding -> KLMA 30428 misfolding in the cytoplasm. KLMA_30428 Misfolding, no gene assigned.
- KLMA 30428 misfolding -> KLMA 30428 subunit in the cytoplasm. KLMA_30428 Misfolding, no gene assigned.
- 861 ATP + 861 H2O + KLMA 30428 subunit -> 861 H+ + 861 ADP + 861 phosphate + 35 L-glycine + 63 L-serine + 32 L-glutamate + 14 L-glutamine + 43 L-aspartate + 34 L-alanine + 36 L-asparagine + 27 L-arginine + 37 L-threonine + 16 L-cysteine + 10 L-tryptophan + 18 L-methionine + 58 L-leucine + 41 L-valine + 45 L-isoleucine + 50 L-lysine + 31 L-proline + 11 L-histidine + 34 L-phenylalanine + 29 L-tyrosine in the cytoplasm. r_KLMA_30428_subunit_degradation, no gene assigned.
- KLMA 30483 peptide -> KLMA 30483 translocate 1 in the cytoplasm. KLMA_30483_Post_translation_PSTA_sec_RAC_complex, no gene assigned.
- ATP + H2O + KLMA 30483 translocate 1 -> H+ + ADP + phosphate + KLMA 30483 translocate 2 in the cytoplasm. KLMA_30483_Post_translation_PSTA_sec_Ssa1_Ydj1_Snl1_complex, no gene assigned.
- KLMA 30483 translocate 2 -> KLMA 30483 translocate 3 in the cytoplasm. KLMA_30483_Post_translation_PSTA_sec_SEC61SEC63C_complex, no gene assigned.
- KLMA 30484 peptide -> KLMA 30484 folding in the cytoplasm. KLMA_30484 folding into c, no gene assigned.
- KLMA 30484 folding -> KLMA 30484 misfolding in the cytoplasm. KLMA_30484 Misfolding, no gene assigned.
- KLMA 30484 misfolding -> KLMA 30484 subunit in the cytoplasm. KLMA_30484 Misfolding, no gene assigned.
- 380 ATP + 380 H2O + KLMA 30484 subunit -> 380 H+ + 380 ADP + 380 phosphate + 8 L-glycine + 24 L-serine + 19 L-glutamate + 20 L-glutamine + 20 L-aspartate + 32 L-alanine + 17 L-asparagine + 3 L-arginine + 24 L-threonine + L-cysteine + L-tryptophan + 3 L-methionine + 41 L-leucine + 15 L-valine + 10 L-isoleucine + 16 L-lysine + 8 L-proline + 3 L-histidine + 16 L-phenylalanine + 13 L-tyrosine in the cytoplasm. r_KLMA_30484_subunit_degradation, no gene assigned.
- KLMA 30502 peptide -> KLMA 30502 translocate 1 in the cytoplasm. KLMA_30502 signal peptide recognition, no gene assigned.
- KLMA 30502 translocate 1 -> KLMA 30502 translocate 2 in the cytoplasm. KLMA_30502 signal peptide recognition, no gene assigned.
- 2 H2O + 2 GTP + KLMA 30502 translocate 2 -> H+ + 2 phosphate + 2 GDP + KLMA 30502 translocate 3 in the cytoplasm. Biding of KLMA_30502-SRPC-SRC to the translocator SEC61C SRCPC and SRC dissociation, no gene assigned.
- 2 H2O + 2 GTP + KLMA 30502 translocate 2 -> H+ + 2 phosphate + 2 GDP + KLMA 30502 translocate 3 in the cytoplasm. Biding of KLMA_30502-SRPC-SRC to the translocator SEC61C alternative SRCPC and SRC dissociation, no gene assigned.
- KLMA 30512 peptide -> KLMA 30512 translocate 1 in the cytoplasm. KLMA_30512 signal peptide recognition, no gene assigned.
- KLMA 30512 translocate 1 -> KLMA 30512 translocate 2 in the cytoplasm. KLMA_30512 signal peptide recognition, no gene assigned.
- 2 H2O + 2 GTP + KLMA 30512 translocate 2 -> H+ + 2 phosphate + 2 GDP + KLMA 30512 translocate 3 in the cytoplasm. Biding of KLMA_30512-SRPC-SRC to the translocator SEC61C SRCPC and SRC dissociation, no gene assigned.
- 2 H2O + 2 GTP + KLMA 30512 translocate 2 -> H+ + 2 phosphate + 2 GDP + KLMA 30512 translocate 3 in the cytoplasm. Biding of KLMA_30512-SRPC-SRC to the translocator SEC61C alternative SRCPC and SRC dissociation, no gene assigned.
- KLMA 30519 peptide -> KLMA 30519 folding in the cytoplasm. KLMA_30519 folding into c, no gene assigned.
- KLMA 30519 folding -> KLMA 30519 misfolding in the cytoplasm. KLMA_30519 Misfolding, no gene assigned.
- KLMA 30519 misfolding -> KLMA 30519 subunit in the cytoplasm. KLMA_30519 Misfolding, no gene assigned.
- 1263 ATP + 1263 H2O + KLMA 30519 subunit -> 1263 H+ + 1263 ADP + 1263 phosphate + 36 L-glycine + 79 L-serine + 77 L-glutamate + 28 L-glutamine + 63 L-aspartate + 63 L-alanine + 50 L-asparagine + 42 L-arginine + 60 L-threonine + 8 L-cysteine + 5 L-tryptophan + 17 L-methionine + 116 L-leucine + 76 L-valine + 77 L-isoleucine + 74 L-lysine + 30 L-proline + 18 L-histidine + 26 L-phenylalanine + 28 L-tyrosine in the cytoplasm. r_KLMA_30519_subunit_degradation, no gene assigned.
- KLMA 30546 peptide -> KLMA 30546 folding in the cytoplasm. KLMA_30546 folding into c, no gene assigned.
- KLMA 30546 folding -> KLMA 30546 misfolding in the cytoplasm. KLMA_30546 Misfolding, no gene assigned.
- KLMA 30546 misfolding -> KLMA 30546 subunit in the cytoplasm. KLMA_30546 Misfolding, no gene assigned.
- 707 ATP + 707 H2O + KLMA 30546 subunit -> 707 H+ + 707 ADP + 707 phosphate + 29 L-glycine + 37 L-serine + 41 L-glutamate + 11 L-glutamine + 48 L-aspartate + 57 L-alanine + 30 L-asparagine + 13 L-arginine + 28 L-threonine + 3 L-cysteine + L-tryptophan + 4 L-methionine + 51 L-leucine + 45 L-valine + 35 L-isoleucine + 47 L-lysine + 22 L-proline + 11 L-histidine + 22 L-phenylalanine + 10 L-tyrosine in the cytoplasm. r_KLMA_30546_subunit_degradation, no gene assigned.
- KLMA 30694 peptide -> KLMA 30694 folding in the cytoplasm. KLMA_30694 folding into c, no gene assigned.
- KLMA 30694 folding -> KLMA 30694 misfolding in the cytoplasm. KLMA_30694 Misfolding, no gene assigned.
- KLMA 30694 misfolding -> KLMA 30694 subunit in the cytoplasm. KLMA_30694 Misfolding, no gene assigned.
- 1118 ATP + 1118 H2O + KLMA 30694 subunit -> 1118 H+ + 1118 ADP + 1118 phosphate + 15 L-glycine + 84 L-serine + 67 L-glutamate + 41 L-glutamine + 67 L-aspartate + 26 L-alanine + 51 L-asparagine + 25 L-arginine + 46 L-threonine + 5 L-cysteine + 6 L-tryptophan + 20 L-methionine + 106 L-leucine + 35 L-valine + 76 L-isoleucine + 70 L-lysine + 24 L-proline + 14 L-histidine + 55 L-phenylalanine + 28 L-tyrosine in the cytoplasm. r_KLMA_30694_subunit_degradation, no gene assigned.
- KLMA 40137 peptide -> KLMA 40137 translocate 1 in the cytoplasm. KLMA_40137 signal peptide recognition, no gene assigned.
- KLMA 40137 translocate 1 -> KLMA 40137 translocate 2 in the cytoplasm. KLMA_40137 signal peptide recognition, no gene assigned.
- 2 H2O + 2 GTP + KLMA 40137 translocate 2 -> H+ + 2 phosphate + 2 GDP + KLMA 40137 translocate 3 in the cytoplasm. Biding of KLMA_40137-SRPC-SRC to the translocator SEC61C SRCPC and SRC dissociation, no gene assigned.
- 2 H2O + 2 GTP + KLMA 40137 translocate 2 -> H+ + 2 phosphate + 2 GDP + KLMA 40137 translocate 3 in the cytoplasm. Biding of KLMA_40137-SRPC-SRC to the translocator SEC61C alternative SRCPC and SRC dissociation, no gene assigned.
- KLMA 40185 peptide -> KLMA 40185 folding in the cytoplasm. KLMA_40185 folding into c, no gene assigned.
- KLMA 40185 folding -> KLMA 40185 misfolding in the cytoplasm. KLMA_40185 Misfolding, no gene assigned.
- KLMA 40185 misfolding -> KLMA 40185 subunit in the cytoplasm. KLMA_40185 Misfolding, no gene assigned.
- 392 ATP + 392 H2O + KLMA 40185 subunit -> 392 H+ + 392 ADP + 392 phosphate + 21 L-glycine + 24 L-serine + 22 L-glutamate + 12 L-glutamine + 19 L-aspartate + 20 L-alanine + 13 L-asparagine + 13 L-arginine + 12 L-threonine + 2 L-cysteine + 3 L-tryptophan + 7 L-methionine + 39 L-leucine + 13 L-valine + 15 L-isoleucine + 20 L-lysine + 5 L-proline + 6 L-histidine + 18 L-phenylalanine + 19 L-tyrosine in the cytoplasm. r_KLMA_40185_subunit_degradation, no gene assigned.
- KLMA 40289 peptide -> KLMA 40289 translocate 1 in the cytoplasm. KLMA_40289_Post_translation_PSTA_sec_RAC_complex, no gene assigned.
- ATP + H2O + KLMA 40289 translocate 1 -> H+ + ADP + phosphate + KLMA 40289 translocate 2 in the cytoplasm. KLMA_40289_Post_translation_PSTA_sec_Ssa1_Ydj1_Snl1_complex, no gene assigned.
- KLMA 40289 translocate 2 -> KLMA 40289 translocate 3 in the cytoplasm. KLMA_40289_Post_translation_PSTA_sec_SEC61SEC63C_complex, no gene assigned.
- KLMA 40330 peptide -> KLMA 40330 folding in the cytoplasm. KLMA_40330 folding into c, no gene assigned.
- KLMA 40330 folding -> KLMA 40330 misfolding in the cytoplasm. KLMA_40330 Misfolding, no gene assigned.
- KLMA 40330 misfolding -> KLMA 40330 subunit in the cytoplasm. KLMA_40330 Misfolding, no gene assigned.
- 245 ATP + 245 H2O + KLMA 40330 subunit -> 245 H+ + 245 ADP + 245 phosphate + 12 L-glycine + 13 L-serine + 15 L-glutamate + 6 L-glutamine + 15 L-aspartate + 12 L-alanine + 9 L-asparagine + 5 L-arginine + 7 L-threonine + L-tryptophan + 4 L-methionine + 26 L-leucine + 12 L-valine + 14 L-isoleucine + 14 L-lysine + 7 L-proline + 5 L-histidine + 7 L-phenylalanine + 6 L-tyrosine in the cytoplasm. r_KLMA_40330_subunit_degradation, no gene assigned.
- KLMA 40380 peptide -> KLMA 40380 folding in the cytoplasm. KLMA_40380 folding into c, no gene assigned.
- KLMA 40380 folding -> KLMA 40380 misfolding in the cytoplasm. KLMA_40380 Misfolding, no gene assigned.
- KLMA 40380 misfolding -> KLMA 40380 subunit in the cytoplasm. KLMA_40380 Misfolding, no gene assigned.
- 214 ATP + 214 H2O + KLMA 40380 subunit -> 214 H+ + 214 ADP + 214 phosphate + 8 L-glycine + 16 L-serine + 12 L-glutamate + 6 L-glutamine + 10 L-aspartate + 5 L-alanine + 10 L-asparagine + 6 L-arginine + 3 L-threonine + 5 L-cysteine + 3 L-tryptophan + 5 L-methionine + 20 L-leucine + 7 L-valine + 11 L-isoleucine + 10 L-lysine + 16 L-proline + 3 L-histidine + 6 L-phenylalanine + 4 L-tyrosine in the cytoplasm. r_KLMA_40380_subunit_degradation, no gene assigned.
- KLMA 40448 peptide -> KLMA 40448 translocate 1 in the cytoplasm. KLMA_40448_Post_translation_PSTA_sec_RAC_complex, no gene assigned.
- ATP + H2O + KLMA 40448 translocate 1 -> H+ + ADP + phosphate + KLMA 40448 translocate 2 in the cytoplasm. KLMA_40448_Post_translation_PSTA_sec_Ssa1_Ydj1_Snl1_complex, no gene assigned.
- KLMA 40448 translocate 2 -> KLMA 40448 translocate 3 in the cytoplasm. KLMA_40448_Post_translation_PSTA_sec_SEC61SEC63C_complex, no gene assigned.
- KLMA 40481 peptide -> KLMA 40481 translocate 1 in the cytoplasm. KLMA_40481 signal peptide recognition, no gene assigned.
- KLMA 40481 translocate 1 -> KLMA 40481 translocate 2 in the cytoplasm. KLMA_40481 signal peptide recognition, no gene assigned.
- 2 H2O + 2 GTP + KLMA 40481 translocate 2 -> H+ + 2 phosphate + 2 GDP + KLMA 40481 translocate 3 in the cytoplasm. Biding of KLMA_40481-SRPC-SRC to the translocator SEC61C SRCPC and SRC dissociation, no gene assigned.
- 2 H2O + 2 GTP + KLMA 40481 translocate 2 -> H+ + 2 phosphate + 2 GDP + KLMA 40481 translocate 3 in the cytoplasm. Biding of KLMA_40481-SRPC-SRC to the translocator SEC61C alternative SRCPC and SRC dissociation, no gene assigned.
- KLMA 40545 peptide -> KLMA 40545 folding in the cytoplasm. KLMA_40545 folding into c, no gene assigned.
- KLMA 40545 folding -> KLMA 40545 misfolding in the cytoplasm. KLMA_40545 Misfolding, no gene assigned.
- KLMA 40545 misfolding -> KLMA 40545 subunit in the cytoplasm. KLMA_40545 Misfolding, no gene assigned.
- 828 ATP + 828 H2O + KLMA 40545 subunit -> 828 H+ + 828 ADP + 828 phosphate + 17 L-glycine + 57 L-serine + 48 L-glutamate + 20 L-glutamine + 45 L-aspartate + 40 L-alanine + 36 L-asparagine + 22 L-arginine + 28 L-threonine + 5 L-cysteine + 4 L-tryptophan + 7 L-methionine + 70 L-leucine + 30 L-valine + 43 L-isoleucine + 84 L-lysine + 20 L-proline + 12 L-histidine + 23 L-phenylalanine + 27 L-tyrosine in the cytoplasm. r_KLMA_40545_subunit_degradation, no gene assigned.
- KLMA 40560 peptide -> KLMA 40560 folding in the cytoplasm. KLMA_40560 folding into c, no gene assigned.
- KLMA 40560 folding -> KLMA 40560 misfolding in the cytoplasm. KLMA_40560 Misfolding, no gene assigned.
- KLMA 40560 misfolding -> KLMA 40560 subunit in the cytoplasm. KLMA_40560 Misfolding, no gene assigned.
- 1153 ATP + 1153 H2O + KLMA 40560 subunit -> 1153 H+ + 1153 ADP + 1153 phosphate + 66 L-glycine + 55 L-serine + 83 L-glutamate + 25 L-glutamine + 66 L-aspartate + 56 L-alanine + 43 L-asparagine + 27 L-arginine + 51 L-threonine + 7 L-cysteine + 19 L-tryptophan + 6 L-methionine + 81 L-leucine + 64 L-valine + 50 L-isoleucine + 64 L-lysine + 33 L-proline + 14 L-histidine + 45 L-phenylalanine + 33 L-tyrosine in the cytoplasm. r_KLMA_40560_subunit_degradation, no gene assigned.
- KLMA 40599 peptide -> KLMA 40599 translocate 1 in the cytoplasm. KLMA_40599 signal peptide recognition, no gene assigned.
- KLMA 40599 translocate 1 -> KLMA 40599 translocate 2 in the cytoplasm. KLMA_40599 signal peptide recognition, no gene assigned.
- 2 H2O + 2 GTP + KLMA 40599 translocate 2 -> H+ + 2 phosphate + 2 GDP + KLMA 40599 translocate 3 in the cytoplasm. Biding of KLMA_40599-SRPC-SRC to the translocator SEC61C SRCPC and SRC dissociation, no gene assigned.
- 2 H2O + 2 GTP + KLMA 40599 translocate 2 -> H+ + 2 phosphate + 2 GDP + KLMA 40599 translocate 3 in the cytoplasm. Biding of KLMA_40599-SRPC-SRC to the translocator SEC61C alternative SRCPC and SRC dissociation, no gene assigned.
- KLMA 40601 peptide -> KLMA 40601 translocate 1 in the cytoplasm. KLMA_40601_Post_translation_PSTA_sec_RAC_complex, no gene assigned.
- ATP + H2O + KLMA 40601 translocate 1 -> H+ + ADP + phosphate + KLMA 40601 translocate 2 in the cytoplasm. KLMA_40601_Post_translation_PSTA_sec_Ssa1_Ydj1_Snl1_complex, no gene assigned.
- KLMA 40601 translocate 2 -> KLMA 40601 translocate 3 in the cytoplasm. KLMA_40601_Post_translation_PSTA_sec_SEC61SEC63C_complex, no gene assigned.
- KLMA 40604 peptide -> KLMA 40604 translocate 1 in the cytoplasm. KLMA_40604 signal peptide recognition, no gene assigned.
- KLMA 40604 translocate 1 -> KLMA 40604 translocate 2 in the cytoplasm. KLMA_40604 signal peptide recognition, no gene assigned.
- 2 H2O + 2 GTP + KLMA 40604 translocate 2 -> H+ + 2 phosphate + 2 GDP + KLMA 40604 translocate 3 in the cytoplasm. Biding of KLMA_40604-SRPC-SRC to the translocator SEC61C SRCPC and SRC dissociation, no gene assigned.
- 2 H2O + 2 GTP + KLMA 40604 translocate 2 -> H+ + 2 phosphate + 2 GDP + KLMA 40604 translocate 3 in the cytoplasm. Biding of KLMA_40604-SRPC-SRC to the translocator SEC61C alternative SRCPC and SRC dissociation, no gene assigned.
- KLMA 50133 peptide -> KLMA 50133 folding in the cytoplasm. KLMA_50133 folding into c, no gene assigned.
- KLMA 50133 folding -> KLMA 50133 misfolding in the cytoplasm. KLMA_50133 Misfolding, no gene assigned.
- KLMA 50133 misfolding -> KLMA 50133 subunit in the cytoplasm. KLMA_50133 Misfolding, no gene assigned.
- 250 ATP + 250 H2O + KLMA 50133 subunit -> 250 H+ + 250 ADP + 250 phosphate + 4 L-glycine + 6 L-serine + 11 L-glutamate + 15 L-glutamine + 15 L-aspartate + 12 L-alanine + 19 L-asparagine + 12 L-arginine + 10 L-threonine + 5 L-cysteine + 2 L-tryptophan + 9 L-methionine + 34 L-leucine + 6 L-valine + 5 L-isoleucine + 13 L-lysine + 9 L-proline + 5 L-phenylalanine + 2 L-tyrosine in the cytoplasm. r_KLMA_50133_subunit_degradation, no gene assigned.
- KLMA 50145 peptide -> KLMA 50145 translocate 1 in the cytoplasm. KLMA_50145 signal peptide recognition, no gene assigned.
- KLMA 50145 translocate 1 -> KLMA 50145 translocate 2 in the cytoplasm. KLMA_50145 signal peptide recognition, no gene assigned.
- 2 H2O + 2 GTP + KLMA 50145 translocate 2 -> H+ + 2 phosphate + 2 GDP + KLMA 50145 translocate 3 in the cytoplasm. Biding of KLMA_50145-SRPC-SRC to the translocator SEC61C SRCPC and SRC dissociation, no gene assigned.
- 2 H2O + 2 GTP + KLMA 50145 translocate 2 -> H+ + 2 phosphate + 2 GDP + KLMA 50145 translocate 3 in the cytoplasm. Biding of KLMA_50145-SRPC-SRC to the translocator SEC61C alternative SRCPC and SRC dissociation, no gene assigned.
- KLMA 50340 peptide -> KLMA 50340 folding in the cytoplasm. KLMA_50340 folding into c, no gene assigned.
- KLMA 50340 folding -> KLMA 50340 misfolding in the cytoplasm. KLMA_50340 Misfolding, no gene assigned.
- KLMA 50340 misfolding -> KLMA 50340 subunit in the cytoplasm. KLMA_50340 Misfolding, no gene assigned.
- 764 ATP + 764 H2O + KLMA 50340 subunit -> 764 H+ + 764 ADP + 764 phosphate + 21 L-glycine + 56 L-serine + 47 L-glutamate + 20 L-glutamine + 35 L-aspartate + 40 L-alanine + 30 L-asparagine + 27 L-arginine + 22 L-threonine + 2 L-cysteine + 6 L-tryptophan + 11 L-methionine + 80 L-leucine + 24 L-valine + 28 L-isoleucine + 61 L-lysine + 16 L-proline + 9 L-histidine + 24 L-phenylalanine + 30 L-tyrosine in the cytoplasm. r_KLMA_50340_subunit_degradation, no gene assigned.
- KLMA 50374 peptide -> KLMA 50374 folding in the cytoplasm. KLMA_50374 folding into c, no gene assigned.
- KLMA 50374 folding -> KLMA 50374 misfolding in the cytoplasm. KLMA_50374 Misfolding, no gene assigned.
- KLMA 50374 misfolding -> KLMA 50374 subunit in the cytoplasm. KLMA_50374 Misfolding, no gene assigned.
- 1739 ATP + 1739 H2O + KLMA 50374 subunit -> 1739 H+ + 1739 ADP + 1739 phosphate + 46 L-glycine + 152 L-serine + 90 L-glutamate + 83 L-glutamine + 84 L-aspartate + 89 L-alanine + 86 L-asparagine + 68 L-arginine + 79 L-threonine + 7 L-cysteine + 12 L-tryptophan + 25 L-methionine + 121 L-leucine + 73 L-valine + 61 L-isoleucine + 73 L-lysine + 71 L-proline + 26 L-histidine + 45 L-phenylalanine + 48 L-tyrosine in the cytoplasm. r_KLMA_50374_subunit_degradation, no gene assigned.
- KLMA 50394 peptide -> KLMA 50394 translocate 1 in the cytoplasm. KLMA_50394 signal peptide recognition, no gene assigned.
- KLMA 50394 translocate 1 -> KLMA 50394 translocate 2 in the cytoplasm. KLMA_50394 signal peptide recognition, no gene assigned.
- 2 H2O + 2 GTP + KLMA 50394 translocate 2 -> H+ + 2 phosphate + 2 GDP + KLMA 50394 translocate 3 in the cytoplasm. Biding of KLMA_50394-SRPC-SRC to the translocator SEC61C SRCPC and SRC dissociation, no gene assigned.
- 2 H2O + 2 GTP + KLMA 50394 translocate 2 -> H+ + 2 phosphate + 2 GDP + KLMA 50394 translocate 3 in the cytoplasm. Biding of KLMA_50394-SRPC-SRC to the translocator SEC61C alternative SRCPC and SRC dissociation, no gene assigned.
- KLMA 50404 peptide -> KLMA 50404 folding in the cytoplasm. KLMA_50404 folding into c, no gene assigned.
- KLMA 50404 folding -> KLMA 50404 misfolding in the cytoplasm. KLMA_50404 Misfolding, no gene assigned.
- KLMA 50404 misfolding -> KLMA 50404 subunit in the cytoplasm. KLMA_50404 Misfolding, no gene assigned.
- 587 ATP + 587 H2O + KLMA 50404 subunit -> 587 H+ + 587 ADP + 587 phosphate + 21 L-glycine + 41 L-serine + 32 L-glutamate + 22 L-glutamine + 21 L-aspartate + 19 L-alanine + 16 L-asparagine + 22 L-arginine + 24 L-threonine + 5 L-cysteine + 5 L-tryptophan + 13 L-methionine + 38 L-leucine + 28 L-valine + 37 L-isoleucine + 39 L-lysine + 25 L-proline + 6 L-histidine + 18 L-phenylalanine + 21 L-tyrosine in the cytoplasm. r_KLMA_50404_subunit_degradation, no gene assigned.
- KLMA 50417 peptide -> KLMA 50417 translocate 1 in the cytoplasm. KLMA_50417 signal peptide recognition, no gene assigned.
- KLMA 50417 translocate 1 -> KLMA 50417 translocate 2 in the cytoplasm. KLMA_50417 signal peptide recognition, no gene assigned.
- 2 H2O + 2 GTP + KLMA 50417 translocate 2 -> H+ + 2 phosphate + 2 GDP + KLMA 50417 translocate 3 in the cytoplasm. Biding of KLMA_50417-SRPC-SRC to the translocator SEC61C SRCPC and SRC dissociation, no gene assigned.
- 2 H2O + 2 GTP + KLMA 50417 translocate 2 -> H+ + 2 phosphate + 2 GDP + KLMA 50417 translocate 3 in the cytoplasm. Biding of KLMA_50417-SRPC-SRC to the translocator SEC61C alternative SRCPC and SRC dissociation, no gene assigned.
- KLMA 50522 peptide -> KLMA 50522 translocate 1 in the cytoplasm. KLMA_50522 signal peptide recognition, no gene assigned.
- KLMA 50522 translocate 1 -> KLMA 50522 translocate 2 in the cytoplasm. KLMA_50522 signal peptide recognition, no gene assigned.
- 2 H2O + 2 GTP + KLMA 50522 translocate 2 -> H+ + 2 phosphate + 2 GDP + KLMA 50522 translocate 3 in the cytoplasm. Biding of KLMA_50522-SRPC-SRC to the translocator SEC61C SRCPC and SRC dissociation, no gene assigned.
- 2 H2O + 2 GTP + KLMA 50522 translocate 2 -> H+ + 2 phosphate + 2 GDP + KLMA 50522 translocate 3 in the cytoplasm. Biding of KLMA_50522-SRPC-SRC to the translocator SEC61C alternative SRCPC and SRC dissociation, no gene assigned.
- KLMA 50557 peptide -> KLMA 50557 folding in the cytoplasm. KLMA_50557 folding into c, no gene assigned.
- KLMA 50557 folding -> KLMA 50557 misfolding in the cytoplasm. KLMA_50557 Misfolding, no gene assigned.
- KLMA 50557 misfolding -> KLMA 50557 subunit in the cytoplasm. KLMA_50557 Misfolding, no gene assigned.
- 1062 ATP + 1062 H2O + KLMA 50557 subunit -> 1062 H+ + 1062 ADP + 1062 phosphate + 19 L-glycine + 84 L-serine + 61 L-glutamate + 37 L-glutamine + 41 L-aspartate + 39 L-alanine + 54 L-asparagine + 28 L-arginine + 48 L-threonine + 9 L-cysteine + 3 L-tryptophan + 15 L-methionine + 100 L-leucine + 55 L-valine + 52 L-isoleucine + 74 L-lysine + 12 L-proline + 13 L-histidine + 45 L-phenylalanine + 29 L-tyrosine in the cytoplasm. r_KLMA_50557_subunit_degradation, no gene assigned.
- KLMA 50598 peptide -> KLMA 50598 folding in the cytoplasm. KLMA_50598 folding into c, no gene assigned.
- KLMA 50598 folding -> KLMA 50598 misfolding in the cytoplasm. KLMA_50598 Misfolding, no gene assigned.
- KLMA 50598 misfolding -> KLMA 50598 subunit in the cytoplasm. KLMA_50598 Misfolding, no gene assigned.
- 59 ATP + 59 H2O + KLMA 50598 subunit -> 59 H+ + 59 ADP + 59 phosphate + L-glycine + 2 L-serine + 2 L-glutamate + L-glutamine + 3 L-aspartate + 2 L-alanine + 4 L-arginine + 4 L-threonine + L-tryptophan + 5 L-methionine + 4 L-leucine + L-valine + 6 L-lysine + 3 L-proline + L-histidine + 5 L-phenylalanine + 2 L-tyrosine in the cytoplasm. r_KLMA_50598_subunit_degradation, no gene assigned.
- KLMA 60108 peptide -> KLMA 60108 translocate 1 in the cytoplasm. KLMA_60108 signal peptide recognition, no gene assigned.
- KLMA 60108 translocate 1 -> KLMA 60108 translocate 2 in the cytoplasm. KLMA_60108 signal peptide recognition, no gene assigned.
- 2 H2O + 2 GTP + KLMA 60108 translocate 2 -> H+ + 2 phosphate + 2 GDP + KLMA 60108 translocate 3 in the cytoplasm. Biding of KLMA_60108-SRPC-SRC to the translocator SEC61C SRCPC and SRC dissociation, no gene assigned.
- 2 H2O + 2 GTP + KLMA 60108 translocate 2 -> H+ + 2 phosphate + 2 GDP + KLMA 60108 translocate 3 in the cytoplasm. Biding of KLMA_60108-SRPC-SRC to the translocator SEC61C alternative SRCPC and SRC dissociation, no gene assigned.
- KLMA 60158 peptide -> KLMA 60158 translocate 1 in the cytoplasm. KLMA_60158 signal peptide recognition, no gene assigned.
- KLMA 60158 translocate 1 -> KLMA 60158 translocate 2 in the cytoplasm. KLMA_60158 signal peptide recognition, no gene assigned.
- 2 H2O + 2 GTP + KLMA 60158 translocate 2 -> H+ + 2 phosphate + 2 GDP + KLMA 60158 translocate 3 in the cytoplasm. Biding of KLMA_60158-SRPC-SRC to the translocator SEC61C SRCPC and SRC dissociation, no gene assigned.
- 2 H2O + 2 GTP + KLMA 60158 translocate 2 -> H+ + 2 phosphate + 2 GDP + KLMA 60158 translocate 3 in the cytoplasm. Biding of KLMA_60158-SRPC-SRC to the translocator SEC61C alternative SRCPC and SRC dissociation, no gene assigned.
- KLMA 60191 peptide -> KLMA 60191 translocate 1 in the cytoplasm. KLMA_60191 signal peptide recognition, no gene assigned.
- KLMA 60191 translocate 1 -> KLMA 60191 translocate 2 in the cytoplasm. KLMA_60191 signal peptide recognition, no gene assigned.
- 2 H2O + 2 GTP + KLMA 60191 translocate 2 -> H+ + 2 phosphate + 2 GDP + KLMA 60191 translocate 3 in the cytoplasm. Biding of KLMA_60191-SRPC-SRC to the translocator SEC61C SRCPC and SRC dissociation, no gene assigned.
- 2 H2O + 2 GTP + KLMA 60191 translocate 2 -> H+ + 2 phosphate + 2 GDP + KLMA 60191 translocate 3 in the cytoplasm. Biding of KLMA_60191-SRPC-SRC to the translocator SEC61C alternative SRCPC and SRC dissociation, no gene assigned.
- KLMA 60239 peptide -> KLMA 60239 folding in the cytoplasm. KLMA_60239 folding into c, no gene assigned.
- KLMA 60239 folding -> KLMA 60239 misfolding in the cytoplasm. KLMA_60239 Misfolding, no gene assigned.
- KLMA 60239 misfolding -> KLMA 60239 subunit in the cytoplasm. KLMA_60239 Misfolding, no gene assigned.
- 351 ATP + 351 H2O + KLMA 60239 subunit -> 351 H+ + 351 ADP + 351 phosphate + 12 L-glycine + 26 L-serine + 23 L-glutamate + 15 L-glutamine + 18 L-aspartate + 9 L-alanine + 18 L-asparagine + 9 L-arginine + 7 L-threonine + L-cysteine + 2 L-tryptophan + 9 L-methionine + 28 L-leucine + 17 L-valine + 18 L-isoleucine + 17 L-lysine + 13 L-proline + 6 L-histidine + 14 L-phenylalanine + 9 L-tyrosine in the cytoplasm. r_KLMA_60239_subunit_degradation, no gene assigned.
- KLMA 60272 peptide -> KLMA 60272 translocate 1 in the cytoplasm. KLMA_60272 signal peptide recognition, no gene assigned.
- KLMA 60272 translocate 1 -> KLMA 60272 translocate 2 in the cytoplasm. KLMA_60272 signal peptide recognition, no gene assigned.
- 2 H2O + 2 GTP + KLMA 60272 translocate 2 -> H+ + 2 phosphate + 2 GDP + KLMA 60272 translocate 3 in the cytoplasm. Biding of KLMA_60272-SRPC-SRC to the translocator SEC61C SRCPC and SRC dissociation, no gene assigned.
- 2 H2O + 2 GTP + KLMA 60272 translocate 2 -> H+ + 2 phosphate + 2 GDP + KLMA 60272 translocate 3 in the cytoplasm. Biding of KLMA_60272-SRPC-SRC to the translocator SEC61C alternative SRCPC and SRC dissociation, no gene assigned.
- KLMA 60296 peptide -> KLMA 60296 translocate 1 in the cytoplasm. KLMA_60296 signal peptide recognition, no gene assigned.
- KLMA 60296 translocate 1 -> KLMA 60296 translocate 2 in the cytoplasm. KLMA_60296 signal peptide recognition, no gene assigned.
- 2 H2O + 2 GTP + KLMA 60296 translocate 2 -> H+ + 2 phosphate + 2 GDP + KLMA 60296 translocate 3 in the cytoplasm. Biding of KLMA_60296-SRPC-SRC to the translocator SEC61C SRCPC and SRC dissociation, no gene assigned.
- 2 H2O + 2 GTP + KLMA 60296 translocate 2 -> H+ + 2 phosphate + 2 GDP + KLMA 60296 translocate 3 in the cytoplasm. Biding of KLMA_60296-SRPC-SRC to the translocator SEC61C alternative SRCPC and SRC dissociation, no gene assigned.
- KLMA 60342 peptide -> KLMA 60342 folding in the cytoplasm. KLMA_60342 folding into c, no gene assigned.
- KLMA 60342 folding -> KLMA 60342 misfolding in the cytoplasm. KLMA_60342 Misfolding, no gene assigned.
- KLMA 60342 misfolding -> KLMA 60342 subunit in the cytoplasm. KLMA_60342 Misfolding, no gene assigned.
- 678 ATP + 678 H2O + KLMA 60342 subunit -> 678 H+ + 678 ADP + 678 phosphate + 33 L-glycine + 61 L-serine + 29 L-glutamate + 17 L-glutamine + 23 L-aspartate + 27 L-alanine + 38 L-asparagine + 25 L-arginine + 37 L-threonine + 9 L-cysteine + 4 L-tryptophan + 16 L-methionine + 50 L-leucine + 34 L-valine + 28 L-isoleucine + 30 L-lysine + 18 L-proline + 14 L-histidine + 15 L-phenylalanine + 15 L-tyrosine in the cytoplasm. r_KLMA_60342_subunit_degradation, no gene assigned.